ModelinRefCondition_34hpp_c (bgoli/cbmpy-dev): Fatty acid biosynthesis
Organism: an organism or community that the file does not name
30 reactions.
The model file names no subsystems; reactions are grouped by the subsystem or pathway that their identifiers have in BiGG, VMH, KEGG or MetaCyc, so a group may be only a fragment of its pathway.

- 2 H+ + O2 + Octadecanoyl-ACP (n-C18_0ACP) + 2 Reduced ferredoxin -> 2 H2O + cis-octadec-9-enoyl-[acyl-carrier protein] (n-C18_1) + 2 Oxidized ferredoxin in the cytosol. stearoyl-CoA desaturase (delta-9 desaturase), no gene assigned.
- cis-octadec-9-enoyl-[acyl-carrier protein] (n-C18_1) + Glycerol 3-phosphate -> acyl carrier protein + 1-octadec-9-enoyl-sn-glycerol 3-phosphate in the cytosol. glycerol-3-phosphate acyltransferase (C18_1), no gene assigned.
- 1-octadec-9-enoyl-sn-glycerol 3-phosphate + cis-octadec-9-enoyl-[acyl-carrier protein] (n-C18_1) -> acyl carrier protein + 1,2-dioctadec-9-enoyl-sn-glycerol 3-phosphate in the cytosol. 1-octadec-enoyl-sn-glycerol 3-phosphate O-acyltransferase (n-C18_1), no gene assigned.
- H+ + 1,2-dioctadec-9-enoyl-sn-glycerol 3-phosphate + CTP -> Diphosphate + CDP-1,2-dioctadec-9-enoylglycerol in the cytosol. CDP-diacylglycerol synthetase (n-C18_1), no gene assigned.
- CDP-1,2-dioctadec-9-enoylglycerol + Glycerol 3-phosphate -> H+ + CMP + Phosphatidylglycerophosphate (dioctadec-9-enoyl, n-C18_1) in the cytosol. Phosphatidylglycerol synthase (n-C18_1), no gene assigned.
- H2O + Phosphatidylglycerophosphate (dioctadec-9-enoyl, n-C18_1) -> Phosphate + Phosphatidylglycerol (dioctadec-9-enoyl, n-C18_1) in the cytosol. phosphatidylglycerol phosphate phosphatase (n-C18_1), no gene assigned.
- 2 H+ + O2 + cis-octadec-9-enoyl-[acyl-carrier protein] (n-C18_1) + 2 Reduced ferredoxin -> 2 H2O + linoleoyl-ACP (n-C18_2ACP) + 2 Oxidized ferredoxin in the cytosol. stearoyl-CoA desaturase (delta-12 desaturase), no gene assigned.
- 2 H+ + O2 + linoleoyl-ACP (n-C18_2ACP) + 2 Reduced ferredoxin -> 2 H2O + G-linolenoilACP + 2 Oxidized ferredoxin in the cytosol. stearoyl-CoA desaturase (delta-6 desaturase), no gene assigned.
- 1-octadec-6-9-12trienoyl-sn-glycerol 3-phosphate + G-linolenoilACP -> acyl carrier protein + 1,2-dioctadec-6-9-12-trienoyl-sn-glycerol 3-phosphate in the cytosol. 1-octadec-enoyl-sn-glycerol 3-phosphate O-acyltransferase (n-C18_3), no gene assigned.
- H+ + 1,2-dioctadec-6-9-12-trienoyl-sn-glycerol 3-phosphate + CTP -> Diphosphate + CDP-1,2-dioctadec-6-9-12-trienoylglycerol in the cytosol. CDP-diacylglycerol synthetase (n-C18_3), no gene assigned.
- CDP-1,2-dioctadec-6-9-12-trienoylglycerol + Glycerol 3-phosphate -> H+ + CMP + Phosphatidylglycerophosphate (dioctadec-6-9-12-trienoyl, n-C18_3) in the cytosol. Phosphatidylglycerol synthase (n-C18_3), no gene assigned.
- H2O + Phosphatidylglycerophosphate (dioctadec-6-9-12-trienoyl, n-C18_3) -> Phosphate + Phosphatidylglycerol (dioctadec-6-9-12-trienoyl, n-C18_3) in the cytosol. phosphatidylglycerol phosphate phosphatase (n-C18_3), no gene assigned.
- G-linolenoilACP + Glycerol 3-phosphate -> acyl carrier protein + 1-octadec-6-9-12trienoyl-sn-glycerol 3-phosphate in the cytosol. glycerol-3-phosphate acyltransferase (C18_4), no gene assigned.
- 1-octadec-9-12-dienoyl-sn-glycerol 3-phosphate + linoleoyl-ACP (n-C18_2ACP) -> acyl carrier protein + 1,2-dioctadec-9-12-dienoyl-sn-glycerol 3-phosphate in the cytosol. 1-octadec-enoyl-sn-glycerol 3-phosphate O-acyltransferase (n-C18_2), no gene assigned.
- H+ + 1,2-dioctadec-9-12-dienoyl-sn-glycerol 3-phosphate + CTP -> Diphosphate + CDP-1,2-dioctadec-9-12-dienoylglycerol in the cytosol. CDP-diacylglycerol synthetase (n-C18_2), no gene assigned.
- CDP-1,2-dioctadec-9-12-dienoylglycerol + Glycerol 3-phosphate -> H+ + CMP + Phosphatidylglycerophosphate (dioctadec-9-12-dienoyl, n-C18_2) in the cytosol. Phosphatidylglycerol synthase (n-C18_2), no gene assigned.
- H2O + Phosphatidylglycerophosphate (dioctadec-9-12-dienoyl, n-C18_2) -> Phosphate + Phosphatidylglycerol (dioctadec-9-12-dienoyl, n-C18_2) in the cytosol. phosphatidylglycerol phosphate phosphatase (n-C18_2), no gene assigned.
- 2 H+ + O2 + linoleoyl-ACP (n-C18_2ACP) + 2 Reduced ferredoxin -> 2 H2O + 2 Oxidized ferredoxin + A-lineloyl-ACP (n-C18_3ACP) in the cytosol. stearoyl-CoA desaturase (delta-15 desaturase), no gene assigned.
- A-lineloyl-ACP (n-C18_3ACP) + Glycerol 3-phosphate -> acyl carrier protein + 1-octadec-9-12-15-trienoyl-sn-glycerol 3-phosphate in the cytosol. glycerol-3-phosphate acyltransferase (C18_3), no gene assigned.
- A-lineloyl-ACP (n-C18_3ACP) + 1-octadec-9-12-15-trienoyl-sn-glycerol 3-phosphate -> acyl carrier protein + 1,2-dioctadec-9-12-15-trienoyl-sn-glycerol 3-phosphate in the cytosol. 1-octadec-enoyl-sn-glycerol 3-phosphate O-acyltransferase (n-C18_3), no gene assigned.
- H+ + 1,2-dioctadec-9-12-15-trienoyl-sn-glycerol 3-phosphate + CTP -> Diphosphate + CDP-1,2-dioctadec-9-12-15-trienoylglycerol in the cytosol. CDP-diacylglycerol synthetase (n-C18_3), no gene assigned.
- CDP-1,2-dioctadec-9-12-15-trienoylglycerol + Glycerol 3-phosphate -> H+ + CMP + Phosphatidylglycerophosphate (dioctadec-9-12-15-trienoyl, n-C18_3) in the cytosol. Phosphatidylglycerol synthase (n-C18_3), no gene assigned.
- H2O + Phosphatidylglycerophosphate (dioctadec-9-12-15-trienoyl, n-C18_3) -> Phosphate + Phosphatidylglycerol (dioctadec-9-12-15-trienoyl, n-C18_3) in the cytosol. phosphatidylglycerol phosphate phosphatase (n-C18_3), no gene assigned.
- 2 H+ + O2 + 2 Reduced ferredoxin + A-lineloyl-ACP (n-C18_3ACP) -> 2 H2O + OctadecatetraenoilACP + 2 Oxidized ferredoxin in the cytosol. stearoyl-CoA desaturase (delta-6 desaturase), no gene assigned.
- OctadecatetraenoilACP + Glycerol 3-phosphate -> acyl carrier protein + 1-octadec-6-9-12-15-tetraenoyl-sn-glycerol 3-phosphate in the cytosol. glycerol-3-phosphate acyltransferase (C18_3), no gene assigned.
- 1-octadec-6-9-12-15-tetraenoyl-sn-glycerol 3-phosphate + OctadecatetraenoilACP -> acyl carrier protein + 1,2-dioctadec-6-9-12-15-tetraenoyl-sn-glycerol 3-phosphate in the cytosol. 1-octadec-enoyl-sn-glycerol 3-phosphate O-acyltransferase (n-C18_4), no gene assigned.
- H+ + 1,2-dioctadec-6-9-12-15-tetraenoyl-sn-glycerol 3-phosphate + CTP -> Diphosphate + CDP-1,2-dioctadec-6-9-12-15-tetraenoylglycerol in the cytosol. CDP-diacylglycerol synthetase (n-C18_4), no gene assigned.
- CDP-1,2-dioctadec-6-9-12-15-tetraenoylglycerol + Glycerol 3-phosphate -> H+ + CMP + Phosphatidylglycerophosphate (dioctadec-6-9-12-15-tetraenoyl, n-C18_4) in the cytosol. Phosphatidylglycerol synthase (n-C18_4), no gene assigned.
- H2O + Phosphatidylglycerophosphate (dioctadec-6-9-12-15-tetraenoyl, n-C18_4) -> Phosphate + Phosphatidylglycerol (dioctadec-6-9-12-15-tetraenoyl, n-C18_4) in the cytosol. phosphatidylglycerol phosphate phosphatase (n-C18_4), no gene assigned.
- linoleoyl-ACP (n-C18_2ACP) + Glycerol 3-phosphate -> acyl carrier protein + 1-octadec-9-12-dienoyl-sn-glycerol 3-phosphate in the cytosol. glycerol-3-phosphate acyltransferase (C18_2), no gene assigned.